One subsystem of AGORA2 Escherichia coli TW14301, a genome-scale metabolic model of Escherichia coli TW14301, version 2.01: 24 reactions and 34 genes.

reaction | equation | compartment | EC | gene rule | PMID
acetaldehyde dehydrogenase (acetylating) | Acetaldehyde + Coenzyme A + Nicotinamide adenine dinucleotide <=> Acetyl-CoA + proton + Nicotinamide adenine dinucleotide - reduced | cytosol | 1.2.1.10 | ECTW14301_RS16530 or ECTW14301_RS09730 | -
Acetyl-CoA:carbon-dioxide ligase (ADP-forming) | Acetyl-CoA + Carboxybiotin-carboxyl-carrier protein => Holocarboxylase (biotin covalent bound to Lys residue of apoC) + Malonyl-CoA | cytosol | 6.4.1.2 | ECTW14301_RS10330 and ECTW14301_RS23215 | -
Pyruvate-flavodoxin oxidoreductase (EC 1.2.7.-) | Acetyl-CoA + Carbon dioxide + Reduced ferredoxin <=> Coenzyme A + Oxidized ferredoxin + proton + Pyruvate | cytosol | 1.2.7.1 | ECTW14301_RS15630 | -
D-Lactate Dehydrogenase | D-lactate + Nicotinamide adenine dinucleotide <=> proton + Nicotinamide adenine dinucleotide - reduced + Pyruvate | cytosol | 1.1.1.28 | ECTW14301_RS11200 or ECTW14301_RS15620 | -
pyruvate formate lyase | Coenzyme A + Pyruvate => Acetyl-CoA + Formate | cytosol | 2.3.1.54 | (ECTW14301_RS02295 or ECTW14301_RS06585) or (ECTW14301_RS02290 or ECTW14301_RS19505 or ECTW14301_RS19910) | -
phosphotransacetylase | Acetyl-CoA + hydrogenphosphate <=> Acetyl phosphate + Coenzyme A | cytosol | 2.3.1.8 | ECTW14301_RS10425 | -
acetate kinase | Acetate + ATP <=> Acetyl phosphate + ADP | cytosol | 2.7.2.1 | ECTW14301_RS10430 or ECTW14301_RS06580 | -
acylphosphatase (2) | Acetyl phosphate + Water => Acetate + proton + hydrogenphosphate | cytosol | 3.6.1.7 | ECTW14301_RS19185 | -
Formate-hydrogen lyase | Formate + proton => Carbon dioxide + Hydrogen | cytosol | 1.2.1.2, 1.12.1.2 | - | -
pyruvate oxidase | Water + Pyruvate + Ubiquinone-8 => Acetate + Carbon dioxide + Ubiquinol-8 | cytosol | 1.2.2.2 | ECTW14301_RS19650 | -
2-Oxogluterate synthase | Carbon dioxide + Nicotinamide adenine dinucleotide - reduced + Succinyl-CoA => 2-Oxoglutarate + Coenzyme A + Nicotinamide adenine dinucleotide | cytosol | 1.2.4.2, 1.8.1.4, 2.3.1.61 | ECTW14301_RS20545 or ECTW14301_RS20540 | -
alcohol dehydrogenase (glycerol) | D-Glyceraldehyde + proton + Nicotinamide adenine dinucleotide - reduced <=> Glycerol + Nicotinamide adenine dinucleotide | cytosol | 1.1.1.1 | ECTW14301_RS16530 or ECTW14301_RS15270 or ECTW14301_RS22365 or ECTW14301_RS04235 or ECTW14301_RS00700 | -
Lactaldehyde Dehydrogenase | Water + (S)-lactaldehyde + Nicotinamide adenine dinucleotide => 2 proton + L-lactate + Nicotinamide adenine dinucleotide - reduced | cytosol | 1.2.1.22 | ECTW14301_RS04245 or ECTW14301_RS15540 | -
L-Lactate dehydrogenase, irreversible | 2 Ferricytochrome c + L-lactate => 2 Ferrocytochrome C + 2 proton + Pyruvate | cytosol | - | ECTW14301_RS04165 | -
L-Lactate dehydrogenase (ubiquinone) | L-lactate + Ubiquinone-8 => Pyruvate + Ubiquinol-8 | cytosol | 1.1.2.3 | ECTW14301_RS04165 | -
L-Lactate dehydrogenase (menaquinone) | L-lactate + Menaquinone 8 => Menaquinol 8 + Pyruvate | cytosol | 1.1.2.3 | ECTW14301_RS04165 | -
Malic Enzyme (NADP) | L-malate + Nicotinamide adenine dinucleotide phosphate => Carbon dioxide + Nicotinamide adenine dinucleotide phosphate - reduced + Pyruvate | cytosol | 1.1.1.40 | ECTW14301_RS09690 | -
phosphoenolpyruvate carboxylase, reversible | proton + Oxaloacetate + hydrogenphosphate <=> Carbon dioxide + Water + Phosphoenolpyruvate | cytosol | 4.1.1.31 | ECTW14301_RS02270 | -
Dihydroxyacetone phosphotransferase | glycerone + Phosphoenolpyruvate => Dihydroxyacetone phosphate + Pyruvate | cytosol | 2.7.1.121 | ECTW14301_RS16735 or ECTW14301_RS16735 or ECTW14301_RS16735 or ECTW14301_RS16730 or ECTW14301_RS16735 or ECTW14301_RS16725 | -
Methylglyoxal Synthase | Dihydroxyacetone phosphate => methylglyoxal + hydrogenphosphate | cytosol | 4.2.3.3 | ECTW14301_RS19210 | -
Lactoylglutathione Lyase | Reduced glutathione + methylglyoxal => (R)-S-lactoylglutathionate(1-) | cytosol | 4.4.1.5 | ECTW14301_RS14260 | -
Hydroxyacylglutathione Hydrolase | Water + (R)-S-lactoylglutathionate(1-) => Reduced glutathione + proton + D-lactate | cytosol | 3.1.2.6 | ECTW14301_RS23090 | -
D-Lactate dehydrogenase irreversible | 2 Ferricytochrome c + D-lactate => 2 Ferrocytochrome C + 2 proton + Pyruvate | cytosol | 1.1.2.4, 1.1.2.5 | ECTW14301_RS15620 or ECTW14301_RS11200 | -
D-lactate dehydrogenase | D-lactate + Ubiquinone-8 => Pyruvate + Ubiquinol-8 | cytosol | 1.1.2.4 | ECTW14301_RS15620 or ECTW14301_RS11200 | -

Genes: ECTW14301_RS16530, ECTW14301_RS09730, ECTW14301_RS10330, ECTW14301_RS23215, ECTW14301_RS10430, ECTW14301_RS06580, ECTW14301_RS19185, ECTW14301_RS20545, ECTW14301_RS20540, ECTW14301_RS15270, ECTW14301_RS22365, ECTW14301_RS04235, ECTW14301_RS00700, ECTW14301_RS16735, ECTW14301_RS16730, ECTW14301_RS16725, ECTW14301_RS15620, ECTW14301_RS11200, ECTW14301_RS23090, ECTW14301_RS04245, ECTW14301_RS15540, ECTW14301_RS14260, ECTW14301_RS04165, ECTW14301_RS09690, ECTW14301_RS19210, ECTW14301_RS02295, ECTW14301_RS06585, ECTW14301_RS02290, ECTW14301_RS19505, ECTW14301_RS19910, ECTW14301_RS15630, ECTW14301_RS19650, ECTW14301_RS02270, ECTW14301_RS10425

Subsystem: Pyruvate metabolism